AGORA2 Salmonella enterica subsp enterica serovar Typhimurium str STm3: Primary amine metabolism
Organism: Salmonella enterica subsp enterica serovar Typhimurium str STm3
3 reactions and 4 genes.

reaction | equation | compartment | EC | gene rule | PMID
OPMNHL: Octopamine hydro-lyase (deaminating) | p-Hydroxyphenylethanolamine ⇌ (4-hydroxyphenyl)acetaldehyde + Ammonium | cytosol | - | B573_RS38695 or WP_001521492.1 | -
FTMAORi: NADH:trimethylamine-N-oxide oxidoreductase, irreversible | FAD + H2O + trimethylamine → FADH2 + H+ + Trimethylamine N-oxide | cytosol | - | B573_RS40930 or WP_000790665.1 | -
NTMAORi: NADH:trimethylamine-N-oxide oxidorductase, irreversible | 2 H+ + NADH + Trimethylamine N-oxide → H2O + NAD+ + trimethylamine | cytosol | - | B573_RS40930 or WP_000790665.1 | -